# Valine, leucine and isoleucine degradation - Azoarcus olearius DQS-4
KEGG pathway aoa00280
Organism: Azoarcus olearius DQS-4 (Prokaryotes > Bacteria > Betaproteobacteria > Azoarcus)
Derived from the reference map by orthology, which does not show that the pathway is active here.
Class: Metabolism > Amino acid metabolism

[Leucine degradation, leucine => acetoacetate + acetyl-CoA (module M00036, partly present)]
Step 1: L-Leucine <=> 4-Methyl-2-oxopentanoate. L-Leucine + 2-Oxoglutarate <=> 4-Methyl-2-oxopentanoate + L-Glutamate (R01090, EC 2.6.1.42). Catalysed by branched-chain amino acid aminotransferase: dqs_0142, dqs_2910.
Step 2: 4-Methyl-2-oxopentanoate + Enzyme N6-(lipoyl)lysine => [Dihydrolipoyllysine-residue (2-methylpropanoyl)transferase] S-(3-methylbutanoyl)dihydrolipoyllysine. Reaction R07601 then R07602. No gene is listed for this step.
Step 3: [Dihydrolipoyllysine-residue (2-methylpropanoyl)transferase] S-(3-methylbutanoyl)dihydrolipoyllysine => 3-Methylbutanoyl-CoA + Enzyme N6-(dihydrolipoyl)lysine. Reaction R04097. No gene is listed for this step.
Step 4: Enzyme N6-(dihydrolipoyl)lysine => Enzyme N6-(lipoyl)lysine. Enzyme N6-(dihydrolipoyl)lysine + NAD+ <=> Enzyme N6-(lipoyl)lysine + NADH + H+ (R07618, EC 1.8.1.4). Catalysed by dihydrolipoyl dehydrogenase: dqs_1493, dqs_1680.
Step 5: From the product of step 3: 3-Methylbutanoyl-CoA => 3-Methylcrotonyl-CoA. 3-Methylbutanoyl-CoA + FAD <=> 3-Methylcrotonyl-CoA + FADH2 (R04095, EC 1.3.8.4, 1.3.8.7). Catalysed by acyl-CoA dehydrogenase: dqs_2086; isovaleryl-CoA dehydrogenase: dqs_3216.
Step 6: 3-Methylcrotonyl-CoA => 3-Methylglutaconyl-CoA. ATP + 3-Methylcrotonyl-CoA + HCO3- <=> ADP + Orthophosphate + 3-Methylglutaconyl-CoA (R04138, EC 6.4.1.4). Catalysed by 3-methylcrotonyl-CoA carboxylase alpha subunit: dqs_3202; 3-methylcrotonyl-CoA carboxylase beta subunit: dqs_3204.
Step 7: 3-Methylglutaconyl-CoA <=> (S)-3-Hydroxy-3-methylglutaryl-CoA. (S)-3-Hydroxy-3-methylglutaryl-CoA <=> 3-Methylglutaconyl-CoA + H2O (R02085, EC 4.2.1.18). Catalysed by methylglutaconyl-CoA hydratase: dqs_3203.
Step 8: (S)-3-Hydroxy-3-methylglutaryl-CoA => Acetoacetate. (S)-3-Hydroxy-3-methylglutaryl-CoA <=> Acetyl-CoA + Acetoacetate (R01360, EC 4.1.3.4). Catalysed by hydroxymethylglutaryl-CoA lyase: dqs_3199.

[Propanoyl-CoA metabolism, propanoyl-CoA => succinyl-CoA (module M00741, partly present)]
Step 1: Propanoyl-CoA => (S)-Methylmalonyl-CoA. ATP + Propanoyl-CoA + HCO3- <=> ADP + Orthophosphate + (S)-Methylmalonyl-CoA (R01859, EC 6.4.1.3). Catalysed by propionyl-CoA carboxylase alpha subunit: dqs_0758; propionyl-CoA carboxylase beta subunit: dqs_0756.
Step 2: (S)-Methylmalonyl-CoA <=> (R)-Methylmalonyl-CoA. Reaction R02765. No gene is listed for this step.
Step 3: (R)-Methylmalonyl-CoA <=> Succinyl-CoA (R00833, EC 5.4.99.2). Catalysed by methylmalonyl-CoA mutase: dqs_0754.

[Further reactions]
* (S)-2-Methylbutanoyl-CoA => 2-Methylbut-2-enoyl-CoA. (S)-2-Methylbutanoyl-CoA + Acceptor <=> 2-Methylbut-2-enoyl-CoA + Reduced acceptor (R03172, EC 1.3.8.1, 1.3.8.7). Catalysed by butyryl-CoA dehydrogenase: dqs_0405; acyl-CoA dehydrogenase: dqs_2086.
* 2-Methylbut-2-enoyl-CoA => (2S,3S)-3-Hydroxy-2-methylbutanoyl-CoA. (2S,3S)-3-Hydroxy-2-methylbutanoyl-CoA <=> 2-Methylbut-2-enoyl-CoA + H2O (R04204, EC 4.2.1.17). Catalysed by enoyl-CoA hydratase: dqs_2082, dqs_0860; 3-hydroxyacyl-CoA dehydrogenase / enoyl-CoA hydratase / 3-hydroxybutyryl-CoA epimerase: dqs_0476.
* (2S,3S)-3-Hydroxy-2-methylbutanoyl-CoA <=> 2-Methylacetoacetyl-CoA. (2S,3S)-3-Hydroxy-2-methylbutanoyl-CoA + NAD+ <=> 2-Methylacetoacetyl-CoA + NADH + H+ (R04203, EC 1.1.1.35). Catalysed by 3-hydroxyacyl-CoA dehydrogenase / enoyl-CoA hydratase / 3-hydroxybutyryl-CoA epimerase: dqs_0476.
* 2-Methylacetoacetyl-CoA => Propanoyl-CoA + Acetyl-CoA. Propanoyl-CoA + Acetyl-CoA <=> CoA + 2-Methylacetoacetyl-CoA (R00927, EC 2.3.1.16). Catalysed by acetyl-CoA acyltransferase: dqs_0480.
* Acetyl-CoA <=> Acetoacetyl-CoA. 2 Acetyl-CoA <=> CoA + Acetoacetyl-CoA (R00238, EC 2.3.1.16, 2.3.1.9). Catalysed by acetyl-CoA C-acetyltransferase: dqs_2305, dqs_2650, dqs_0404, dqs_0475; acetyl-CoA acyltransferase: dqs_0480.
* 2-Methylpropanoyl-CoA => 2-Methylprop-2-enoyl-CoA. 2-Methylpropanoyl-CoA + Acceptor <=> 2-Methylprop-2-enoyl-CoA + Reduced acceptor (R02661, EC 1.3.8.1, 1.3.8.7). Catalysed by butyryl-CoA dehydrogenase: dqs_0405; acyl-CoA dehydrogenase: dqs_2086.
* 2-Methylprop-2-enoyl-CoA => (S)-3-Hydroxyisobutyryl-CoA. 2-Methylprop-2-enoyl-CoA + H2O <=> (S)-3-Hydroxyisobutyryl-CoA (R04224, EC 4.2.1.17). Catalysed by enoyl-CoA hydratase: dqs_2082, dqs_0860; 3-hydroxyacyl-CoA dehydrogenase / enoyl-CoA hydratase / 3-hydroxybutyryl-CoA epimerase: dqs_0476.
* (S)-Methylmalonate semialdehyde => Methylmalonate. (S)-Methylmalonate semialdehyde + NAD+ + H2O <=> Methylmalonate + NADH + H+ (R03869, EC 1.2.1.3). Catalysed by aldehyde dehydrogenase (NAD+): dqs_0229, dqs_2991.
* 3-Methylcrotonyl-CoA <=> 3-Hydroxyisovaleryl-CoA. 3-Hydroxyisovaleryl-CoA <=> 3-Methylcrotonyl-CoA + H2O (R04137, EC 4.2.1.17). Catalysed by enoyl-CoA hydratase: dqs_2082, dqs_0860; 3-hydroxyacyl-CoA dehydrogenase / enoyl-CoA hydratase / 3-hydroxybutyryl-CoA epimerase: dqs_0476.
* Acetoacetate => Acetoacetyl-CoA. ATP + Acetoacetate + CoA <=> AMP + Diphosphate + Acetoacetyl-CoA (R01357, EC 6.2.1.16). Catalysed by acetoacetyl-CoA synthetase: dqs_2282.
* L-Valine <=> 3-Methyl-2-oxobutanoic acid. L-Valine + 2-Oxoglutarate <=> 3-Methyl-2-oxobutanoic acid + L-Glutamate (R01214, EC 2.6.1.42). Catalysed by branched-chain amino acid aminotransferase: dqs_0142, dqs_2910.
* L-Isoleucine <=> (S)-3-Methyl-2-oxopentanoic acid. L-Isoleucine + 2-Oxoglutarate <=> (S)-3-Methyl-2-oxopentanoic acid + L-Glutamate (R02199, EC 2.6.1.42). Catalysed by branched-chain amino acid aminotransferase: dqs_0142, dqs_2910.
* L-3-Aminoisobutanoate <=> (S)-Methylmalonate semialdehyde. L-Alanine + (S)-Methylmalonate semialdehyde <=> Pyruvate + L-3-Aminoisobutanoate (R04187, EC 2.6.1.18). Catalysed by beta-alanine--pyruvate transaminase: dqs_2229.
